AGORA2 Streptococcus sanguinis SK150: Propanoate metabolism
Organism: Streptococcus sanguinis SK150
9 reactions and 21 genes.

1. S Propane 1 2 diol dehydratase (12PPDSDH), EC 4.2.1.28
   (S)-propane-1,2-diol => H2O + Propanal  (cytosol)
   Genes: (WP_002910470.1 or HMPREF9383_RS01775) or (WP_002910469.1 or HMPREF9383_RS01785) or (WP_002896346.1 or HMPREF9383_RS01780)

2. 2-Hydroxybutyrate:NAD+ Oxidoreductase (2HBO), EC 1.1.1.27
   2-Hydroxybutyrate + NAD+ <=> 2-Oxobutanoate + H+ + NADH  (cytosol)
   Genes: WP_002909689.1 or HMPREF9383_RS05030

3. 2-Oxobutanoate formate lyase (OBTFL), EC 2.3.1.54
   2-Oxobutanoate + CoA => Formate + Propanoyl-CoA  (cytosol)
   Genes: HMPREF9383_RS00860 or HMPREF9383_RS00640

4. Phosphate acetyltransferase (PTA2), EC 2.3.1.8
   phosphate + Propanoyl-CoA => CoA + Propanoyl phosphate  (cytosol)
   Genes: HMPREF9383_RS04960 or WP_002909705.1

5. Propionate kinase (PPAKr), EC 2.7.2.1
   ADP + Propanoyl phosphate <=> ATP + Propionate  (cytosol)
   Genes: (WP_002910464.1 or HMPREF9383_RS00240 or DQM63_RS10520) or HMPREF9383_RS01810

6. S 2 Methyl 3 oxopropanoyl CoA pyruvate carboxyltransferase (PYRCT)
   (S)-methylmalonyl-CoA(5-) + Pyruvate <=> Oxaloacetate + Propanoyl-CoA  (cytosol)
   Genes: WP_002895276.1 or HMPREF9383_RS05485

7. Malonyl CoA pyruvate carboxytransferase (MALCOAPYRCT)
   Malonyl-CoA + Pyruvate <=> Acetyl-CoA + Oxaloacetate  (cytosol)
   Genes: HMPREF9383_RS05485 or WP_002895276.1

8. ATP:branched-chain-fatty-acid 1-phosphotransferase (BFAPT)
   ATP + H+ + Isobutyrate, 2-Methylpropanoate <=> 2-Methylpropanoyl phosphate + ADP  (cytosol)
   Genes: WP_002908888.1

9. 3-Oxopropanoate:NADP+ oxidoreductase (decarboxylating, CoA-acetylating) (MMSAD5)
   CoA + 3-oxopropanoate + NADP+ <=> H+ + Malonyl-CoA + NADPH  (cytosol)
   Genes: WP_032912451.1 or HMPREF9383_RS04900

Genes: WP_002910470.1, HMPREF9383_RS01775, WP_002910469.1, HMPREF9383_RS01785, WP_002896346.1, HMPREF9383_RS01780, WP_002909689.1, HMPREF9383_RS05030, WP_002908888.1, HMPREF9383_RS05485, WP_002895276.1, WP_032912451.1, HMPREF9383_RS04900, HMPREF9383_RS00860, HMPREF9383_RS00640, WP_002910464.1, HMPREF9383_RS00240, DQM63_RS10520, HMPREF9383_RS01810, HMPREF9383_RS04960, WP_002909705.1